One subsystem of AGORA2 Eubacterium rectale ERR1022399, a genome-scale metabolic model of Eubacterium rectale ERR1022399, version 2.01: 8 reactions and 6 genes.

1. L,L-diaminopimelate aminotransferase, EC 2.6.1.83
   LL-2,6-Diaminoheptanedioate + 2-Oxoglutarate <=> L-glutamate + Water + proton + 2,3,4,5-Tetrahydrodipicolinate  (cytosol)
   Genes: ERR1022399.contigs.RAST.CDS.2835

2. succinyldiaminopimelate transaminase, EC 2.6.1.17
   2-Oxoglutarate + N-Succinyl-LL-2,6-diaminoheptanedioate <=> L-glutamate + N-Succinyl-2-L-amino-6-oxoheptanedioate  (cytosol)
   Genes: ERR1022399.contigs.RAST.CDS.2616

3. diaminopimelate epimerase, EC 5.1.1.7
   LL-2,6-Diaminoheptanedioate <=> meso-2,6-Diaminoheptanedioate  (cytosol)
   Genes: ERR1022399.contigs.RAST.CDS.1532

4. diaminopimelate decarboxylase, EC 4.1.1.20
   meso-2,6-Diaminoheptanedioate + proton => Carbon dioxide + L-lysine  (cytosol)
   Genes: ERR1022399.contigs.RAST.CDS.1518

5. lysine decarboxylase, EC 4.1.1.18
   proton + L-lysine => 1,5-Diaminopentane + Carbon dioxide  (cytosol)
   Genes: ERR1022399.contigs.RAST.CDS.2186 or ERR1022399.contigs.RAST.CDS.2161

6. dihydrodipicolinate synthase, EC 4.3.3.7
   L-Aspartate 4-semialdehyde + Pyruvate => 2,3-Dihydrodipicolinate + 2 Water + proton  (cytosol)

7. dihydrodipicolinate reductase (NADPH), EC 1.3.1.26
   2,3-Dihydrodipicolinate + proton + Nicotinamide adenine dinucleotide phosphate - reduced => Nicotinamide adenine dinucleotide phosphate + 2,3,4,5-Tetrahydrodipicolinate  (cytosol)

8. L-2-Amino-6-oxopimelate conversion to 2,3,4,5-Tetrahydrodipicolinate (spontaneous)
   L-2-Amino-6-oxopimelate => Water + proton + 2,3,4,5-Tetrahydrodipicolinate  (cytosol)

Subsystem: Lysine metabolism